Pathway: Biosynthesis of secondary metabolites - Bacillus sp. Y1 (part 2 of 3)
KEGG pathway bacq01110
Organism: Bacillus sp. Y1 (Prokaryotes > Bacteria > Bacilli > Bacillus)
Projected from a reference pathway through KEGG orthologs, so not all of it need apply to this organism.

[Ornithine-ammonia cycle (module M00978, partly present)]
1. Ammonia <=> L-Glutamine. ATP + L-Glutamate + Ammonia <=> ADP + Orthophosphate + L-Glutamine (R00253, EC 6.3.1.2). Catalysed by glutamine synthetase: glnA (DOE78_08660), glnA (DOE78_11065).
2. L-Glutamine <=> Carbamoyl phosphate. 2 ATP + L-Glutamine + HCO3- + H2O <=> 2 ADP + Orthophosphate + L-Glutamate + Carbamoyl phosphate (R00575, EC 6.3.5.5). Catalysed by carbamoyl-phosphate synthase large subunit: DOE78_06490, DOE78_07855; carbamoyl-phosphate synthase small subunit: DOE78_06485, DOE78_07850.
3. Carbamoyl phosphate <=> L-Citrulline. Carbamoyl phosphate + L-Ornithine <=> Orthophosphate + L-Citrulline (R01398, EC 2.1.3.3). Catalysed by ornithine carbamoyltransferase: argF (DOE78_06495).
4. L-Citrulline <=> N-(L-Arginino)succinate. ATP + L-Citrulline + L-Aspartate <=> AMP + Diphosphate + N-(L-Arginino)succinate (R01954, EC 6.3.4.5). Catalysed by argininosuccinate synthase: DOE78_18570.
5. N-(L-Arginino)succinate <=> L-Arginine. N-(L-Arginino)succinate <=> Fumarate + L-Arginine (R01086, EC 4.3.2.1). Catalysed by argininosuccinate lyase: argH (DOE78_18565).
6. L-Arginine <=> CO2 + Ammonia. Reaction R13308. No gene is listed for this step.

[Phenylalanine biosynthesis, chorismate => phenylpyruvate => phenylalanine (module M00024, partly present)]
1. Chorismate <=> Prephenate (R01715, EC 5.4.99.5). Catalysed by chorismate mutase: aroH (DOE78_16060); chorismate mutase: DOE78_17910; 3-deoxy-7-phosphoheptulonate synthase / chorismate mutase: DOE78_19205.
2. Prephenate <=> Phenylpyruvate. Prephenate <=> Phenylpyruvate + H2O + CO2 (R01373, EC 4.2.1.51). Catalysed by prephenate dehydratase: DOE78_17905.
3. Phenylpyruvate <=> L-Phenylalanine. L-Phenylalanine + 2-Oxoglutarate <=> Phenylpyruvate + L-Glutamate (R00694, EC 2.6.1.1, 2.6.1.9). Catalysed by aspartate aminotransferase: DOE78_15915; histidinol-phosphate aminotransferase: DOE78_16055.

[Trehalose biosynthesis, D-glucose-1P => trehalose (module M00565, partly present)]
1. D-Glucose 1-phosphate <=> ADP-glucose. ATP + D-Glucose 1-phosphate <=> Diphosphate + ADP-glucose (R00948, EC 2.7.7.27). Catalysed by glucose-1-phosphate adenylyltransferase: glgC (DOE78_11380), DOE78_19630, DOE78_19635.
2. ADP-glucose <=> Amylose. ADP-glucose + Amylose <=> ADP + Amylose (R02421, EC 2.4.1.21). Catalysed by starch synthase: DOE78_19625.
3. Amylose <=> Starch (R02110, EC 2.4.1.18). Catalysed by 1,4-alpha-glucan branching enzyme: DOE78_19640.
4. Starch <=> Maltodextrin. Reaction R11261. No gene is listed for this step.
5. Maltodextrin <=> 1-alpha-D-[(1->4)-alpha-D-Glucosyl](n-1)-alpha-D-glucopyranoside. Reaction R01824. No gene is listed for this step.
6. 1-alpha-D-[(1->4)-alpha-D-Glucosyl](n-1)-alpha-D-glucopyranoside <=> alpha,alpha-Trehalose. Reaction R11256. No gene is listed for this step.

[Leucine biosynthesis, 2-oxoisovalerate => 2-oxoisocaproate (module M00432, partly present)]
1. 3-Methyl-2-oxobutanoic acid + Acetyl-CoA <=> alpha-Isopropylmalate. alpha-Isopropylmalate + CoA <=> Acetyl-CoA + 3-Methyl-2-oxobutanoic acid + H2O (R01213, EC 2.3.3.13). Catalysed by 2-isopropylmalate synthase: DOE78_12405, DOE78_18115.
2. alpha-Isopropylmalate <=> (2R,3S)-3-Isopropylmalate. alpha-Isopropylmalate <=> 2-Isopropylmaleate + H2O (R03968, EC 4.2.1.33). Catalysed by 3-isopropylmalate/(R)-2-methylmalate dehydratase large subunit: leuC (DOE78_18105); 3-isopropylmalate/(R)-2-methylmalate dehydratase small subunit: leuD (DOE78_18100). Then: (2R,3S)-3-Isopropylmalate <=> 2-Isopropylmaleate + H2O (R04001, EC 4.2.1.33). Catalysed by 3-isopropylmalate/(R)-2-methylmalate dehydratase large subunit: leuC; 3-isopropylmalate/(R)-2-methylmalate dehydratase small subunit: leuD.
3. (2R,3S)-3-Isopropylmalate => 4-Methyl-2-oxopentanoate. Reaction R04426 then R01652. No gene is listed for this step.

[Further reactions]
trans,trans-Farnesyl diphosphate <=> Presqualene diphosphate. 2 trans,trans-Farnesyl diphosphate <=> Diphosphate + Presqualene diphosphate (R00702, EC 2.5.1.21, 2.5.1.96). Catalysed by farnesyl-diphosphate farnesyltransferase: DOE78_21825; 4,4'-diapophytoene synthase: DOE78_06250.
Presqualene diphosphate <=> Squalene. Presqualene diphosphate + NADPH + H+ <=> Diphosphate + Squalene + NADP+ (R02872, EC 2.5.1.21). Catalysed by farnesyl-diphosphate farnesyltransferase: DOE78_21825.
3-Oxo-OPC8-CoA <=> OPC6-CoA. OPC6-CoA + Acetyl-CoA <=> CoA + 3-Oxo-OPC8-CoA (R07891, EC 2.3.1.16). Catalysed by acetyl-CoA acyltransferase: DOE78_21205.
3-Oxo-OPC6-CoA <=> OPC4-CoA. OPC4-CoA + Acetyl-CoA <=> CoA + 3-Oxo-OPC6-CoA (R07895, EC 2.3.1.16). Catalysed by acetyl-CoA acyltransferase: DOE78_21205.
3-Oxo-OPC4-CoA <=> (+)-7-Isojasmonic acid CoA. (+)-7-Isojasmonic acid CoA + Acetyl-CoA <=> CoA + 3-Oxo-OPC4-CoA (R07899, EC 2.3.1.16). Catalysed by acetyl-CoA acyltransferase: DOE78_21205.
15-cis-Phytoene <=> all-trans-Phytofluene. 15-cis-Phytoene + Acceptor <=> all-trans-Phytofluene + Reduced acceptor (R09692, EC 1.3.99.28, 1.3.99.29, 1.3.99.31). Catalysed by phytoene desaturase: DOE78_06245.
all-trans-Phytofluene <=> all-trans-zeta-Carotene. all-trans-Phytofluene + Acceptor <=> all-trans-zeta-Carotene + Reduced acceptor (R04787, EC 1.3.99.28, 1.3.99.29, 1.3.99.31). Catalysed by phytoene desaturase: DOE78_06245.
all-trans-zeta-Carotene <=> all-trans-Neurosporene. all-trans-zeta-Carotene + Reduced acceptor + Oxygen <=> all-trans-Neurosporene + 2 H2O + Acceptor (R04798, EC 1.3.99.26, 1.3.99.28, 1.3.99.31). Catalysed by phytoene desaturase: DOE78_06245.
all-trans-Neurosporene <=> Lycopene. all-trans-Neurosporene + Reduced acceptor + Oxygen <=> Lycopene + Acceptor + 2 H2O (R04800, EC 1.3.99.26, 1.3.99.31). Catalysed by phytoene desaturase: DOE78_06245.
Acetyl-CoA <=> Acetoacetyl-CoA. 2 Acetyl-CoA <=> CoA + Acetoacetyl-CoA (R00238, EC 2.3.1.16, 2.3.1.9). Catalysed by acetyl-CoA C-acetyltransferase: DOE78_23875; acetyl-CoA acyltransferase: DOE78_21205.
Hydrogen peroxide <=> Oxygen. 2 Hydrogen peroxide <=> Oxygen + 2 H2O (R00009, EC 1.11.1.6). Catalysed by catalase: DOE78_20590.
Glyoxylate + L-Glutamate <=> 2-Oxoglutarate + Glycine. Glycine + 2-Oxoglutarate <=> Glyoxylate + L-Glutamate (R00372, EC 2.6.1.-). Catalysed by 2-aminoadipate transaminase: DOE78_01605.
Glycine <=> L-Serine. 5,10-Methylenetetrahydrofolate + Glycine + H2O <=> Tetrahydrofolate + L-Serine (R00945, EC 2.1.2.1). Catalysed by glycine hydroxymethyltransferase: DOE78_23740.
Hydroxypyruvate <=> D-Glycerate. D-Glycerate + NAD+ <=> Hydroxypyruvate + NADH + H+ (R01388, EC 1.1.1.26). Catalysed by glyoxylate reductase: DOE78_21460.
Glycine <=> Ammonia. Glycine + Tetrahydrofolate + NAD+ <=> 5,10-Methylenetetrahydrofolate + Ammonia + CO2 + NADH + H+ (R01221, EC 1.4.1.27). Catalysed by glycine cleavage system P protein (glycine dehydrogenase) subunit 1: DOE78_17015; glycine cleavage system P protein (glycine dehydrogenase) subunit 2: DOE78_17010; dihydrolipoyl dehydrogenase: lpdA (DOE78_07350), lpdA (DOE78_09075), lpdA (DOE78_16765), lpdA (DOE78_19980); glycine cleavage system T protein (aminomethyltransferase): gcvT (DOE78_17020); glycine cleavage system H protein: gcvH (DOE78_21190).
2-Methoxy-6-all-trans-polyprenyl-1,4-benzoquinol <=> 5-Methoxy-2-methyl-3-(all-trans-polyprenyl)benzene-1,4-diol. S-Adenosyl-L-methionine + 2-Methoxy-6-all-trans-polyprenyl-1,4-benzoquinol <=> S-Adenosyl-L-homocysteine + 5-Methoxy-2-methyl-3-(all-trans-polyprenyl)benzene-1,4-diol (R09737, EC 2.1.1.201). Catalysed by demethylmenaquinone methyltransferase / 2-methoxy-6-polyprenyl-1,4-benzoquinol methylase: DOE78_16090.
D-Fructose 6-phosphate <=> D-Mannose 6-phosphate. D-Mannose 6-phosphate <=> D-Fructose 6-phosphate (R00772, EC 5.3.1.8). Catalysed by mannose-6-phosphate isomerase: manA (DOE78_23165).
D-Mannose 6-phosphate <=> D-Mannose 1-phosphate (R01818, EC 5.4.2.8). Catalysed by mannose-1-phosphate guanylyltransferase / phosphomannomutase: DOE78_17175.
D-Mannose 1-phosphate <=> GDP-mannose. GTP + D-Mannose 1-phosphate <=> Diphosphate + GDP-mannose (R00885, EC 2.7.7.13). Catalysed by mannose-1-phosphate guanylyltransferase: DOE78_23100; mannose-1-phosphate guanylyltransferase / phosphomannomutase: DOE78_17175.
Anthraniloyl-CoA <=> 2-Methylquinolin-4-ol. Anthraniloyl-CoA + 2 Malonyl-CoA <=> 2-Methylquinolin-4-ol + 3 CO2 + 3 CoA (R12049, EC 2.3.1.-). Catalysed by acyl carrier protein: DOE78_08020.
Indoleglycerol phosphate <=> Indole. Indoleglycerol phosphate <=> Indole + D-Glyceraldehyde 3-phosphate (R02340, EC 4.2.1.20). Catalysed by tryptophan synthase alpha chain: DOE78_15040; tryptophan synthase beta chain: trpB.
L-Methionine <=> S-Adenosyl-L-methionine. Orthophosphate + Diphosphate + S-Adenosyl-L-methionine <=> ATP + L-Methionine + H2O (R00177, EC 2.5.1.6). Catalysed by S-adenosylmethionine synthetase: DOE78_19470.
Fe-coproporphyrin III <=> Heme. Fe-coproporphyrin III + 2 S-Adenosyl-L-methionine <=> Heme + 2 CO2 + 2 5'-Deoxyadenosine + 2 L-Methionine (R12002, EC 1.3.98.6). Catalysed by AdoMet-dependent heme synthase: DOE78_06425, DOE78_24145.
Fe-coproporphyrin III <=> Heme. Fe-coproporphyrin III + 2 Hydrogen peroxide <=> Heme + 2 CO2 + 4 H2O (R11522, EC 1.3.98.5). Catalysed by hydrogen peroxide-dependent heme synthase: DOE78_23975.
L-Arogenate <=> L-Phenylalanine. L-Arogenate <=> L-Phenylalanine + H2O + CO2 (R00691, EC 4.2.1.51). Catalysed by prephenate dehydratase: DOE78_17905.
Presqualene diphosphate <=> 4,4'-Diapophytoene. Presqualene diphosphate <=> 4,4'-Diapophytoene + Diphosphate (R09793, EC 2.5.1.96). Catalysed by 4,4'-diapophytoene synthase: DOE78_06250.
4,4'-Diapophytoene <=> 4,4'-Diaponeurosporene. 4,4'-Diapophytoene + 3 FAD <=> 4,4'-Diaponeurosporene + 3 FADH2 (R07653, EC 1.3.8.2). Catalysed by 4,4'-diapophytoene desaturase: DOE78_06240.
trans,trans-Farnesyl diphosphate <=> di-trans,poly-cis-Undecaprenyl diphosphate. trans,trans-Farnesyl diphosphate + 8 Isopentenyl diphosphate <=> di-trans,poly-cis-Undecaprenyl diphosphate + 8 Diphosphate (R06447, EC 2.5.1.31). Catalysed by undecaprenyl diphosphate synthase: DOE78_08340.
trans,trans-Farnesyl diphosphate <=> all-trans-Heptaprenyl diphosphate. trans,trans-Farnesyl diphosphate + 4 Isopentenyl diphosphate <=> all-trans-Heptaprenyl diphosphate + 4 Diphosphate (R09247, EC 2.5.1.30). Catalysed by heptaprenyl diphosphate synthase component 1: DOE78_16095; heptaprenyl diphosphate synthase component 2: hepT (DOE78_16085).
Acyl-carrier protein + Malonyl-CoA <=> Malonyl-[acyl-carrier protein]. Malonyl-CoA + Acyl-carrier protein <=> CoA + Malonyl-[acyl-carrier protein] (R01626, EC 2.3.1.39). Catalysed by [acyl-carrier-protein] S-malonyltransferase: fabD (DOE78_08010).
Acetyl-CoA <=> Malonyl-CoA. ATP + Acetyl-CoA + HCO3- <=> ADP + Orthophosphate + Malonyl-CoA (R00742, EC 6.4.1.2). Catalysed by acetyl-CoA carboxylase, biotin carboxylase subunit: DOE78_07640, accC (DOE78_16875); acetyl-CoA carboxylase carboxyl transferase subunit alpha: DOE78_18485; acetyl-CoA carboxylase carboxyl transferase subunit beta: DOE78_18490; acetyl-CoA carboxylase biotin carboxyl carrier protein: DOE78_07645, DOE78_16880.
Acetaldehyde <=> Acetate. Acetaldehyde + NAD+ + H2O <=> Acetate + NADH + H+ (R00710, EC 1.2.1.3). Catalysed by aldehyde dehydrogenase (NAD+): DOE78_08980, DOE78_10560, DOE78_11680, DOE78_14500.
Acetate <=> Acetyl-CoA. ATP + Acetate + CoA <=> AMP + Diphosphate + Acetyl-CoA (R00235, EC 6.2.1.1). Catalysed by acetyl-CoA synthetase: DOE78_18645, DOE78_19170.
Propanoyl-CoA + Acetyl-CoA <=> 2-Methylacetoacetyl-CoA. Propanoyl-CoA + Acetyl-CoA <=> CoA + 2-Methylacetoacetyl-CoA (R00927, EC 2.3.1.16). Catalysed by acetyl-CoA acyltransferase: DOE78_21205.
cis-beta-D-Glucosyl-2-hydroxycinnamate <=> cis-2-Hydroxycinnamate. cis-beta-D-Glucosyl-2-hydroxycinnamate + H2O <=> cis-2-Hydroxycinnamate + D-Glucose (R04998, EC 3.2.1.21). Catalysed by beta-glucosidase: DOE78_12305, DOE78_20185, DOE78_20225; beta-glucosidase: DOE78_11895.
Malonyl-CoA <=> Dodecanoyl-[acyl-carrier protein]. Malonyl-CoA + Acetyl-CoA <=> Dodecanoyl-[acyl-carrier protein] (R11671). Catalysed by 3-oxoacyl-[acyl-carrier protein] reductase: DOE78_06145, DOE78_08015, DOE78_08525, DOE78_13035, fabG (DOE78_15280), DOE78_19950; enoyl-[acyl-carrier protein] reductase I: fabI (DOE78_06715); [acyl-carrier-protein] S-malonyltransferase: fabD.
4-Hydroxybenzoyl-CoA <=> 4-Hydroxybenzoate. 4-Hydroxybenzoyl-CoA + H2O <=> 4-Hydroxybenzoate + CoA (R01301, EC 3.1.2.23). Catalysed by 4-hydroxybenzoyl-CoA thioesterase: DOE78_09045.
L-Aspartate <=> Oxaloacetate. L-Aspartate + 2-Oxoglutarate <=> Oxaloacetate + L-Glutamate (R00355, EC 2.6.1.1). Catalysed by aspartate aminotransferase: DOE78_15915.
Oxaloacetate <=> Phosphoenolpyruvate. ATP + Oxaloacetate <=> ADP + Phosphoenolpyruvate + CO2 (R00341, EC 4.1.1.49). Catalysed by phosphoenolpyruvate carboxykinase (ATP): pckA (DOE78_19475).
Glycerone phosphate <=> sn-Glycerol 1-phosphate. sn-Glycerol 1-phosphate + NAD+ <=> Glycerone phosphate + NADH + H+ (R05679, EC 1.1.1.261). Catalysed by glycerol-1-phosphate dehydrogenase [NAD(P)+]: DOE78_04385.
sn-Glycerol 1-phosphate <=> Heptaprenylglyceryl phosphate. sn-Glycerol 1-phosphate + all-trans-Heptaprenyl diphosphate <=> Heptaprenylglyceryl phosphate + Diphosphate (R12699, EC 2.5.1.-). Catalysed by heptaprenylglyceryl phosphate synthase: DOE78_01905.
Heptaprenylglycerol <=> Diacetylheptaprenylglycerol. Heptaprenylglycerol + 2 Acetyl-CoA <=> Diacetylheptaprenylglycerol + 2 CoA (R12701, EC 2.3.1.-). Catalysed by heptaprenylglycerol acetyltransferase: DOE78_22200.
Glycerone phosphate <=> sn-Glycerol 1-phosphate. sn-Glycerol 1-phosphate + NADP+ <=> Glycerone phosphate + NADPH + H+ (R05680, EC 1.1.1.261). Catalysed by glycerol-1-phosphate dehydrogenase [NAD(P)+]: DOE78_04385.
Pyruvate <=> Phosphoenolpyruvate. ATP + Pyruvate <=> ADP + Phosphoenolpyruvate (R00200, EC 2.7.1.40). Catalysed by pyruvate kinase: pyk (DOE78_18475).
Pyruvate <=> Acetyl-CoA. Pyruvate + CoA + NAD+ <=> Acetyl-CoA + CO2 + NADH + H+ (R00209, EC 1.2.1.104). Catalysed by pyruvate dehydrogenase E1 component subunit alpha: pdhA (DOE78_07335); pyruvate dehydrogenase E1 component subunit beta: DOE78_07340; dihydrolipoyl dehydrogenase: lpdA; pyruvate dehydrogenase E2 component (dihydrolipoyllysine-residue acetyltransferase): DOE78_07345, DOE78_09070, DOE78_19985.
Pyruvate <=> Acetyl-CoA. 2 Reduced ferredoxin + Acetyl-CoA + CO2 + 2 H+ <=> 2 Oxidized ferredoxin + Pyruvate + CoA (R01196, EC 1.2.7.1, 1.2.7.11). Catalysed by pyruvate ferredoxin oxidoreductase alpha subunit: DOE78_06990; pyruvate ferredoxin oxidoreductase gamma subunit: DOE78_06985; 2-oxoglutarate/2-oxoacid ferredoxin oxidoreductase subunit alpha: DOE78_08580; 2-oxoglutarate/2-oxoacid ferredoxin oxidoreductase subunit beta: DOE78_08585.
Sinapyl alcohol <=> Syringyl lignin (R03919, EC 1.11.1.21). Catalysed by catalase-peroxidase: katG (DOE78_02345).
Dopamine <=> 3,4-Dihydroxyphenylacetaldehyde. Dopamine + H2O + Oxygen <=> 3,4-Dihydroxyphenylacetaldehyde + Ammonia + Hydrogen peroxide (R04300, EC 1.4.3.4). Catalysed by monoamine oxidase: DOE78_02805, DOE78_12715.
L-Tyrosine <=> 3-(4-Hydroxyphenyl)pyruvate. L-Tyrosine + 2-Oxoglutarate <=> 3-(4-Hydroxyphenyl)pyruvate + L-Glutamate (R00734, EC 2.6.1.1, 2.6.1.9). Catalysed by aspartate aminotransferase: DOE78_15915; histidinol-phosphate aminotransferase: DOE78_16055.
Coniferyl alcohol <=> Guaiacyl lignin (R02596, EC 1.11.1.21). Catalysed by catalase-peroxidase: katG.
4-Coumaryl alcohol <=> p-Hydroxyphenyl lignin (R04007, EC 1.11.1.21). Catalysed by catalase-peroxidase: katG.
Dimethylallyl diphosphate <=> tRNA containing 6-isopentenyladenosine. Dimethylallyl diphosphate + tRNA adenine <=> Diphosphate + tRNA containing 6-isopentenyladenosine (R01122, EC 2.5.1.75). Catalysed by tRNA dimethylallyltransferase: DOE78_08630.
Dimethylallyl diphosphate <=> 1-Hydroxy-2-methyl-2-butenyl 4-diphosphate. Dimethylallyl diphosphate + 2 Oxidized ferredoxin + H2O <=> 1-Hydroxy-2-methyl-2-butenyl 4-diphosphate + 2 Reduced ferredoxin + 2 H+ (R08210, EC 1.17.7.4). Catalysed by 4-hydroxy-3-methylbut-2-en-1-yl diphosphate reductase: DOE78_17315.
Menaquinone <=> Menaquinol. Menaquinone + H+ + NADH <=> Menaquinol + NAD+ (R02964, EC 1.6.5.2). Catalysed by NAD(P)H dehydrogenase (quinone): DOE78_24385; NAD(P)H dehydrogenase (quinone): DOE78_20140.
Phylloquinol <=> Phylloquinone. Phylloquinone + NADH + H+ <=> Phylloquinol + NAD+ (R03816, EC 1.6.5.2). Catalysed by NAD(P)H dehydrogenase (quinone): DOE78_24385; NAD(P)H dehydrogenase (quinone): DOE78_20140.
L-Valine <=> 3-Methyl-2-oxobutanoic acid. L-Valine + H2O + NAD+ <=> 3-Methyl-2-oxobutanoic acid + Ammonia + NADH + H+ (R01434, EC 1.4.1.9). Catalysed by leucine dehydrogenase: DOE78_16775.
L-Isoleucine <=> (S)-3-Methyl-2-oxopentanoic acid. L-Isoleucine + NAD+ + H2O <=> (S)-3-Methyl-2-oxopentanoic acid + Ammonia + NADH + H+ (R02196, EC 1.4.1.9). Catalysed by leucine dehydrogenase: DOE78_16775.
2-Oxoglutarate <=> Succinyl-CoA. 2 Reduced ferredoxin + Succinyl-CoA + CO2 + 2 H+ <=> 2 Oxidized ferredoxin + 2-Oxoglutarate + CoA (R01197, EC 1.2.7.11, 1.2.7.3). Catalysed by 2-oxoglutarate/2-oxoacid ferredoxin oxidoreductase subunit alpha: DOE78_08580; 2-oxoglutarate/2-oxoacid ferredoxin oxidoreductase subunit beta: DOE78_08585.
2-Oxoglutarate <=> Succinyl-CoA. 2-Oxoglutarate + CoA + NAD+ <=> Succinyl-CoA + CO2 + NADH + H+ (R08549, EC 1.2.1.105). Catalysed by dihydrolipoyl dehydrogenase: lpdA.
L-Glutamate <=> 2-Oxoglutarate. 2 L-Glutamate + NADP+ <=> L-Glutamine + 2-Oxoglutarate + NADPH + H+ (R00114, EC 1.4.1.13). Catalysed by glutamate synthase (NADPH) large chain: DOE78_05215, DOE78_12255; glutamate synthase (NADPH) small chain: DOE78_12260.
L-Glutamate <=> L-Glutamyl 5-phosphate. ATP + L-Glutamate <=> ADP + L-Glutamyl 5-phosphate (R00239, EC 2.7.2.11). Catalysed by glutamate 5-kinase: DOE78_24420, proB (DOE78_24435).
L-Glutamate <=> N-Acetyl-L-glutamate. Acetyl-CoA + L-Glutamate <=> CoA + N-Acetyl-L-glutamate (R00259, EC 2.3.1.1). Catalysed by glutamate N-acetyltransferase / amino-acid N-acetyltransferase: DOE78_06470.
N-Acetyl-L-glutamate <=> N-Acetyl-L-glutamate 5-phosphate. ATP + N-Acetyl-L-glutamate <=> ADP + N-Acetyl-L-glutamate 5-phosphate (R02649, EC 2.7.2.8). Catalysed by acetylglutamate kinase: argB (DOE78_06475).
Uroporphyrinogen I <=> Coproporphyrinogen I. Uroporphyrinogen I <=> Coproporphyrinogen I + 4 CO2 (R04972, EC 4.1.1.37). Catalysed by uroporphyrinogen decarboxylase: DOE78_06025.
Coproporphyrinogen III <=> Coproporphyrin III. Coproporphyrinogen III + 3 Oxygen <=> Coproporphyrin III + 3 Hydrogen peroxide (R04178, EC 1.3.3.15). Catalysed by protoporphyrinogen/coproporphyrinogen III oxidase: DOE78_06035.
Heme <=> Heme O. Heme + H2O + trans,trans-Farnesyl diphosphate <=> Heme O + Diphosphate (R07411, EC 2.5.1.141). Catalysed by heme o synthase: DOE78_07475.
Heme O <=> Heme A. Heme O + H2O + 2 Acceptor <=> Heme A + 2 Reduced acceptor (R07412, EC 1.17.99.9). Catalysed by heme a synthase: DOE78_07470.
Heme <=> 5-Oxo-delta-bilirubin. Heme + 5 Reduced acceptor + 4 Oxygen <=> 5-Oxo-delta-bilirubin + Fe2+ + Formaldehyde + 5 Acceptor + 4 H2O (R10468, EC 1.14.99.48). Catalysed by heme oxygenase (staphylobilin-producing): DOE78_03345.
3-Phospho-D-glycerate <=> 3-Phospho-D-glyceroyl phosphate. ATP + 3-Phospho-D-glycerate <=> ADP + 3-Phospho-D-glyceroyl phosphate (R01512, EC 2.7.2.3). Catalysed by phosphoglycerate kinase: pgk (DOE78_22085).
3-Phospho-D-glycerate <=> 3-Phosphonooxypyruvate. 3-Phospho-D-glycerate + NAD+ <=> 3-Phosphonooxypyruvate + NADH + H+ (R01513, EC 1.1.1.95). Catalysed by D-3-phosphoglycerate dehydrogenase / 2-oxoglutarate reductase: DOE78_16285, DOE78_24525.
L-Serine <=> Pyruvate. L-Serine <=> Pyruvate + Ammonia (R00220, EC 4.3.1.17, 4.3.1.19). Catalysed by L-serine dehydratase: sdaAB (DOE78_07985), sdaAA (DOE78_07990); threonine dehydratase: DOE78_09440, DOE78_15535.
O-Phospho-L-serine <=> 3-Phosphonooxypyruvate. O-Phospho-L-serine + 2-Oxoglutarate <=> 3-Phosphonooxypyruvate + L-Glutamate (R04173, EC 2.6.1.52). Catalysed by phosphoserine aminotransferase: DOE78_05920.
L-Cystathionine <=> L-Homocysteine. L-Cystathionine + H2O <=> L-Homocysteine + Ammonia + Pyruvate (R01286, EC 4.4.1.13). Catalysed by cysteine-S-conjugate beta-lyase: DOE78_14615; cysteine-S-conjugate beta-lyase: DOE78_20805.
L-Homocysteine <=> L-Methionine. 5-Methyltetrahydrofolate + L-Homocysteine <=> Tetrahydrofolate + L-Methionine (R00946, EC 2.1.1.13). Catalysed by 5-methyltetrahydrofolate--homocysteine methyltransferase: metH (DOE78_14625); methionine synthase / methylenetetrahydrofolate reductase (NADH): DOE78_14620.
2-(2'-Methylthio)ethylmalic acid <=> 3-(2'-Methylthio)ethylmalic acid (R08620, EC 4.2.1.170). Catalysed by 3-isopropylmalate/(R)-2-methylmalate dehydratase large subunit: leuC.
2-Oxo-5-methylthiopentanoic acid <=> Homomethionine. 2-Oxo-5-methylthiopentanoic acid + L-Amino acid <=> Homomethionine + 2-Oxo acid (R08622, EC 2.6.1.-). Catalysed by branched-chain amino acid aminotransferase: ilvE.
L-Homocysteine <=> L-Methionine. S-Methyl-L-methionine + L-Homocysteine <=> 2 L-Methionine (R11063, EC 2.1.1.10). Catalysed by homocysteine S-methyltransferase: DOE78_04720.
D-Glycerate <=> 2-Phospho-D-glycerate. D-Glycerate + ATP <=> 2-Phospho-D-glycerate + ADP (R08572, EC 2.7.1.165). Catalysed by glycerate 2-kinase: DOE78_03705.
2-Phospho-D-glycerate <=> Phosphoenolpyruvate. 2-Phospho-D-glycerate <=> Phosphoenolpyruvate + H2O (R00658, EC 4.2.1.11). Catalysed by enolase 1/2/3: DOE78_22070.
2-Phospho-D-glycerate <=> 3-Phospho-D-glycerate (R01518, EC 5.4.2.11, 5.4.2.12). Catalysed by 2,3-bisphosphoglycerate-dependent phosphoglycerate mutase: DOE78_09505, DOE78_12435; 2,3-bisphosphoglycerate-independent phosphoglycerate mutase: DOE78_22075.
Ammonia <=> L-Glutamine. L-Glutamine + H2O <=> L-Glutamate + Ammonia (R00256, EC 3.5.1.2, 6.3.5.5). Catalysed by glutaminase: DOE78_01550; carbamoyl-phosphate synthase large subunit: DOE78_06490, DOE78_07855; carbamoyl-phosphate synthase small subunit: DOE78_06485, DOE78_07850; phosphoribosylformylglycinamidine synthase subunit PurQ / glutaminase: DOE78_01850.
L-Proline <=> (S)-1-Pyrroline-5-carboxylate. L-Proline + NAD+ <=> (S)-1-Pyrroline-5-carboxylate + NADH + H+ (R01248, EC 1.5.1.2). Catalysed by pyrroline-5-carboxylate reductase: DOE78_05480, proC (DOE78_12115), proC (DOE78_16600), proC (DOE78_24430).
L-Proline <=> (S)-1-Pyrroline-5-carboxylate. L-Proline + NADP+ <=> (S)-1-Pyrroline-5-carboxylate + NADPH + H+ (R01251, EC 1.5.1.2). Catalysed by pyrroline-5-carboxylate reductase: DOE78_05480, proC.
L-Proline <=> (S)-1-Pyrroline-5-carboxylate. L-Proline + Quinone <=> (S)-1-Pyrroline-5-carboxylate + Hydroquinone (R01253, EC 1.5.5.2). Catalysed by proline dehydrogenase: DOE78_10440, DOE78_21220.
ATP + Glycerol <=> ADP + sn-Glycerol 3-phosphate (R00847, EC 2.7.1.30). Catalysed by glycerol kinase: glpK (DOE78_15185).
Links D-Glyceraldehyde and D-Glycerate. D-Glyceraldehyde + NAD+ + H2O <=> D-Glycerate + NADH + H+ (R01752, EC 1.2.1.3). Catalysed by aldehyde dehydrogenase (NAD+): DOE78_08980, DOE78_10560, DOE78_11680, DOE78_14500.
CDP-diacylglycerol <=> Phosphatidylserine. CDP-diacylglycerol + L-Serine <=> CMP + Phosphatidylserine (R01800, EC 2.7.8.8). Catalysed by CDP-diacylglycerol---serine O-phosphatidyltransferase: pssA (DOE78_14930), pssA (DOE78_17610).
Phosphatidylserine <=> Phosphatidylethanolamine. Phosphatidylserine <=> Phosphatidylethanolamine + CO2 (R02055, EC 4.1.1.65). Catalysed by phosphatidylserine decarboxylase: DOE78_17605.
Phosphatidate <=> CDP-diacylglycerol. CTP + Phosphatidate <=> Diphosphate + CDP-diacylglycerol (R01799, EC 2.7.7.41). Catalysed by phosphatidate cytidylyltransferase: DOE78_08345.
Phosphatidate <=> 1-Acyl-sn-glycerol 3-phosphate. Phosphatidate + CoA <=> 1-Acyl-sn-glycerol 3-phosphate + Acyl-CoA (R02241, EC 2.3.1.51). Catalysed by 1-acyl-sn-glycerol-3-phosphate acyltransferase: DOE78_15540, DOE78_16170.
1,2-Diacyl-sn-glycerol <=> Phosphatidate. ATP + 1,2-Diacyl-sn-glycerol <=> ADP + Phosphatidate (R02240, EC 2.7.1.107). Catalysed by diacylglycerol kinase (ATP): DOE78_01995.
ADP <=> ATP. ATP + NDP <=> ADP + Nucleoside triphosphate (R00331, EC 2.7.4.6). Catalysed by nucleoside-diphosphate kinase: DOE78_16080.
L-Ornithine <=> L-Glutamate 5-semialdehyde. L-Ornithine + 2-Oxoglutarate <=> L-Glutamate 5-semialdehyde + L-Glutamate (R00667, EC 2.6.1.13). Catalysed by ornithine--oxo-acid transaminase: DOE78_10165, DOE78_20760.
L-Glutamate 5-semialdehyde <=> L-Glutamyl 5-phosphate. L-Glutamate 5-semialdehyde + Orthophosphate + NADP+ <=> L-Glutamyl 5-phosphate + NADPH + H+ (R03313, EC 1.2.1.41). Catalysed by glutamate-5-semialdehyde dehydrogenase: DOE78_24415, DOE78_24440.
N-Acetyl-L-glutamate 5-semialdehyde <=> N-Acetyl-L-glutamate 5-phosphate. N-Acetyl-L-glutamate 5-semialdehyde + Orthophosphate + NADP+ <=> N-Acetyl-L-glutamate 5-phosphate + NADPH + H+ (R03443, EC 1.2.1.38). Catalysed by N-acetyl-gamma-glutamyl-phosphate reductase: DOE78_06465.
S-Adenosylmethioninamine + Putrescine <=> Spermidine. S-Adenosylmethioninamine + Putrescine <=> 5'-Methylthioadenosine + Spermidine (R01920, EC 2.5.1.16). Catalysed by spermidine synthase: DOE78_23920.
